Path2Models BMID000000141146: Valine, leucine and isoleucine biosynthesis
Organism: Mycoplasma fermentans (strain JER)
1 reaction.
The model assigns no subsystems; reactions are grouped by the KEGG pathway of their KEGG reaction, so a group may be only a fragment of its pathway. Arrows are two-way because the pipeline did not curate directions.

reaction | equation | compartment | EC | gene rule | PMID
MNXR32586_i: L-Valine:2-oxoglutarate aminotransferase | 3-methyl-2-oxobutanoate + L-glutamate <=> L-valine zwitterion + 2-oxoglutarate | intracellular | 2.6.1.42, 2.6.1.6 | - | -